AGORA2 Acinetobacter lwoffii NIPH 715: Methionine and cysteine metabolism
Organism: Acinetobacter lwoffii NIPH 715
23 reactions and 29 genes.

reaction | equation | compartment | EC | gene rule | PMID
5MTHCYST: Methyltransferase | 5 Methyltetrahydropteroyltri L glutamate + S-Adenosyl-L-homocysteine + H+ ⇌ S-Adenosyl-L-methionine + Tetrahydropteroyltri L glutamate | cytosol | 2.1.1.- | F980_RS15365 | -
AMTH3A3CPT: S-adenosyl-L-methionine:S-adenosyl-L-methionine 3-amino-3-carboxypropyltransferase | 3 S-Adenosyl-L-methionine ⇌ 3 5-Methylthioadenosine + 4 H+ + Nicotianamine | cytosol | - | F980_RS08070 | -
AHC: Adenosylhomocysteinase | S-Adenosyl-L-homocysteine + H2O ⇌ Adenosine + L-homocysteine | cytosol | 3.3.1.1 | (WP_004731830.1 or F980_RS10890) or (F980_RS15305 or WP_034439404.1) | -
AHSERL3: O-Acetyl-L-homoserine acetate-lyase | O-Acetyl-L-homoserine + Reduced thioredoxin + thiosulfate(2-) ⇌ Acetate + H+ + L-homocysteine + Sulfite + Oxidized thioredoxin | cytosol | 2.5.1.49 | F980_RS08445 or F980_RS13295 | -
CYSS3r: cysteine synthase (Thiosulfate) | O-Acetyl-L-serine + Reduced thioredoxin + thiosulfate(2-) ⇌ Acetate + L-cysteine + H+ + Sulfite + Oxidized thioredoxin | cytosol | 2.5.1.47 | F980_RS08070 | -
CYSDS: Cysteine Desulfhydrase | L-cysteine + H2O → Hydrogen sulfide + Ammonium + Pyruvate | cytosol | 4.4.1.1 | F980_RS12705 or WP_004732281.1 | -
AHSERL2: O-acetylhomoserine (thiol)-lyase | O-Acetyl-L-homoserine + Hydrogen sulfide → Acetate + H+ + L-homocysteine | cytosol | 2.5.1.49 | 1217669.3.1696.peg or 1217669.3.2655.peg | -
CYSTS: Cystathionine Beta-Synthase | L-homocysteine + L-serine → L-cystathionine + H2O | cytosol | 4.2.1.22 | 1217669.3.1622_5.peg or 1217669.3.3251_7.peg | -
CYSTL: cystathionine b-lyase | L-cystathionine + H2O → L-homocysteine + Ammonium + Pyruvate | cytosol | 4.4.1.8 | 1217669.3.2538_18.peg | -
METS: Methionine Synthase | 5-Methyltetrahydrofolate + L-homocysteine → H+ + L-methionine + 5,6,7,8-Tetrahydrofolate | cytosol | 2.1.1.13 | 1217669.3.1232.peg | -
METAT: Methionine Adenosyltransferase | ATP + H2O + L-methionine → S-Adenosyl-L-methionine + phosphate + Diphosphate | cytosol | 2.5.1.6 | F980_RS04145 | -
METSOXR1r: L-methionine-S-oxide reductase, reversible | L-Methionine Sulfoxide + Reduced thioredoxin ⇌ H2O + L-methionine + Oxidized thioredoxin | cytosol | 1.8.4.13, 1.8.4.14 | F980_RS02845 | -
MTHPTGHM: 5 methyltetrahydropteroyltriglutamate homocysteine S methyltransferase | 5 Methyltetrahydropteroyltri L glutamate + L-homocysteine → L-methionine + Tetrahydropteroyltri L glutamate | cytosol | 2.1.1.14 | 1217669.3.3070_18.peg | -
SLBSL: 3-sulfolactate bisulfite-lyase | 3-Sulfolactate ⇌ H+ + Pyruvate + Sulfite | cytosol | - | gloA [WP_004279741.1] or F980_RS04825 | -
HMR_6515: 3-Mercaptopyruvate:Cyanide Sulfurtransferase | 3-mercaptopyruvate + Sulfite → Pyruvate + thiosulfate(2-) | cytosol | 2.8.1.2 | F980_RS15060 or F980_RS09755 | -
CYSS: cysteine synthase | O-Acetyl-L-serine + Hydrogen sulfide → Acetate + L-cysteine + H+ | cytosol | 2.5.1.47 | 1217669.3.1622_5.peg or 1217669.3.3251_7.peg | -
SHSL2: O-succinylhomoserine lyase (H2S), irreversible | Hydrogen sulfide + O-Succinyl-L-homoserine → H+ + L-homocysteine + Succinate | cytosol | 4.2.99.9 | F980_RS13295 or WP_004731253.1 or F980_RS08445 | -
AHCYSNS_r: S-adenosylhomocysteine nucleosidase reversible | S-Adenosyl-L-homocysteine + H2O ⇌ Adenine + S-Ribosyl-L-homocysteine | cytosol | 3.2.2.9 | F980_RS01065 and F980_RS01065 | -
HSERTA: homoserine O-trans-acetylase | Acetyl-CoA + L-homoserine ⇌ O-Acetyl-L-homoserine + CoA | cytosol | 2.3.1.31 | 1217669.3.597.peg | -
MCLOR: 3-Mercaptolactate:NAD+ Oxidoreductase | 3-Mercaptolactate + NAD+ ⇌ H+ + 3-mercaptopyruvate + NADH | cytosol | 1.1.1.27 | F980_RS15010 | -
MCPST: 3-Mercaptopyruvate Sulfurtransferase | hydrogen cyanide + 3-mercaptopyruvate → H+ + Pyruvate + thiocyanate | cytosol | 2.8.1.2 | F980_RS09755 or F980_RS15060 | -
RE3009C | Phosphoadenosine phosphosulfate + Reduced thioredoxin → 2 H+ + adenosine 3,5-bismonophosphate(4-) + Sulfite + Oxidized thioredoxin | cytosol | - | F980_RS06265 and F980_RS06265 | -
SERATi: Serine acetyltransferase (EC 2.3.1.30) | Acetyl-CoA + L-serine → O-Acetyl-L-serine + CoA | cytosol | 2.3.1.30 | 1217669.3.808_1.peg | -